One subsystem of filtered-Reactions.tbl (DriesClose/Validation-PaRMMoSaHN), a genome-scale metabolic model of an organism or community that the file does not name: 10 reactions and 4 genes.

reaction | equation | compartment | EC | gene rule | PMID
acetyl-CoA:oxaloacetate C-acetyltransferase (thioester-hydrolysing) | H2O + Acetyl-CoA + Oxaloacetate -> H+ + CoA + Citrate | cytosol | 2.3.3.3, 2.3.3.16, 2.3.3.1, 4.1.3.7 | OCPOBL_08480 | -
citrate hydroxymutase | Citrate <-> Isocitrate | cytosol | 4.2.1.3, 4.2.1.4 | OCPOBL_16570 | -
isocitrate hydro-lyase (cis-aconitate-forming) | Isocitrate <-> H2O + cis-Aconitate | cytosol | 4.2.1.3, 4.2.1.4 | OCPOBL_16570 | -
citrate hydro-lyase (cis-aconitate-forming) | Citrate <-> H2O + cis-Aconitate | cytosol | 4.2.1.3, 4.2.1.4 | OCPOBL_16570 | -
isocitrate hydro-lyase (cis-aconitate-forming) | D-threo-Isocitric acid <-> H2O + cis-Aconitate | cytosol | 4.2.1.3, 4.2.1.4 | OCPOBL_16570 | -
isocitrate hydro-lyase (cis-aconitate-forming) | D-erythro-Isocitric acid <-> H2O + cis-Aconitate | cytosol | 4.2.1.3, 4.2.1.4 | OCPOBL_16570 | -
citrate hydroxymutase | Citrate <-> D-threo-Isocitric acid | cytosol | 4.2.1.3, 4.2.1.4 | OCPOBL_16570 | -
citrate hydroxymutase | Citrate <-> D-erythro-Isocitric acid | cytosol | 4.2.1.3, 4.2.1.4 | OCPOBL_16570 | -
Succinate-semialdehyde:NADP+ oxidoreductase | H2O + NADP + 4-Oxobutanoate -> 2 H+ + NADPH + Succinate | cytosol | 1.2.1.79 | OCPOBL_13455 | -
(S)-malate hydro-lyase (fumarate-forming) | L-Malate <-> H2O + Fumarate | cytosol | 4.2.1.2 | OCPOBL_10285 | -

Genes: OCPOBL_08480, OCPOBL_13455, OCPOBL_10285, OCPOBL_16570

Subsystem: TCA cycle IV (2-oxoglutarate decarboxylase)